One subsystem of AGORA2 Bacillus cereus BAG2X1 3, a genome-scale metabolic model of Bacillus cereus BAG2X1 3, version 2.01: 16 reactions and 33 genes.

reaction | equation | compartment | EC | gene rule | PMID
1-pyrroline-5-carboxylate dehydrogenase | 1-Pyrroline-5-carboxylate + 2 H2O + NAD+ => L-glutamate + H+ + NADH | cytosol | 1.5.1.12 | ICY_RS21745 | -
ATP:L-glutamate 1-phosphotransferase | ATP + L-glutamate + H+ <=> ADP + L-Glutamyl 1-phosphate | cytosol | - | WP_001036335.1 or ICY_RS01125 | -
Glutamine Synthetase | ATP + L-glutamate + Ammonium => ADP + L-glutamine + H+ + phosphate | cytosol | 6.3.1.2 | 1053181.3.1560_18.peg | -
L-Glutamine:D-glutamyl-peptide 5-glutamyltransferase | D-Glutamyl-peptide + L-glutamine <=> 5-L-Glutamyl-D-glutamyl-peptide + Ammonium | cytosol | - | ICY_RS06585 or WP_000635346.1 | -
glutaminase | L-glutamine + H2O => L-glutamate + Ammonium | cytosol | 1.4.1.13, 1.4.7.1, 3.5.1.2, 3.5.1.38, 4.3.3.6, 6.3.4.2, 6.3.5.2, 6.3.5.4, 6.3.5.5 | 1053181.3.4250.peg | -
Glutamate Decarboxylase | L-glutamate + H+ => 4-Aminobutanoate + CO2 | cytosol | 4.1.1.15 | (WP_001135436.1 or ICY_RS09845) or (WP_000084894.1 or ICY_RS06590 or WP_001072280.1) | -
4-aminobutyrate transaminase | 4-Aminobutanoate + 2-Oxoglutarate => L-glutamate + Succinic semialdehyde | cytosol | 2.6.1.19 | ICY_RS18935 or ICY_RS21675 | -
glutamate dehydrogenase (NAD) | L-glutamate + H2O + NAD+ => 2-Oxoglutarate + H+ + NADH + Ammonium | cytosol | 1.4.1.4 | 1053181.3.3282_6.peg or 1053181.3.3422_6.peg | -
D-alanine transaminase | 2-Oxoglutarate + D-alanine <=> D-Glutamate + Pyruvate | cytosol | 2.6.1.21 | (ICY_RS13115 or ICY_RS00640) or (WP_000312955.1 or WP_000648389.1) | -
D-Glutamate hydro-lyase (cyclizing) | D-Glutamate <=> 5-Oxo-D-proline + H2O | cytosol | - | ICY_RS04255 or WP_000621709.1 | -
D-Glutamate(D-aspartate):oxygen oxidoreductase (deaminating) | D-Glutamate + H2O + O2 => 2-Oxoglutarate + Hydrogen peroxide + Ammonium | cytosol | - | WP_000251558.1 | -
glutamate dehydrogenase (NADP) | L-glutamate + H2O + NADP+ <=> 2-Oxoglutarate + H+ + NADPH + Ammonium | cytosol | 1.4.1.4 | 1053181.3.3282_2.peg or 1053181.3.3422_2.peg | -
L-Glutamate:NADP+ oxidoreductase (transaminating) | 2 L-glutamate + NADP+ <=> 2-Oxoglutarate + L-glutamine + H+ + NADPH | cytosol | 1.4.1.13 | (ICY_RS20910 or ICY_RS09215 or ICY_RS00450 or ICY_RS17395) and unknown gene | -
glutamate synthase (NADH2) | 2-Oxoglutarate + L-glutamine + H+ + NADH => 2 L-glutamate + NAD+ | cytosol | 1.4.1.13 | 1053181.3.4220_1.peg | -
glutamate racemase | D-Glutamate <=> L-glutamate | cytosol | 5.1.1.3 | 1053181.3.2861.peg or 1053181.3.4635.peg or 1053181.3.771.peg | -
1-pyrroline-5-carboxylate dehydrogenase | L-Glutamate 5-semialdehyde + H2O + NAD+ => L-glutamate + 2 H+ + NADH | cytosol | 1.5.1.12 | ICY_RS21745 | -

Genes: ICY_RS18935, ICY_RS21675, ICY_RS13115, ICY_RS00640, WP_000312955.1, WP_000648389.1, WP_001036335.1, ICY_RS01125, 1053181.3.1560_18.peg, WP_001135436.1, ICY_RS09845, WP_000084894.1, ICY_RS06590, WP_001072280.1, 1053181.3.3282_6.peg, 1053181.3.3422_6.peg, 1053181.3.3282_2.peg, 1053181.3.3422_2.peg, ICY_RS06585, WP_000635346.1, ICY_RS04255, WP_000621709.1, 1053181.3.4250.peg, WP_000251558.1, ICY_RS20910, ICY_RS09215, ICY_RS00450, ICY_RS17395, 1053181.3.2861.peg, 1053181.3.4635.peg, 1053181.3.771.peg, 1053181.3.4220_1.peg, ICY_RS21745

Subsystem: Glutamate metabolism